BO (cumbof/muODE): UMP biosynthesis I
Organism: an organism or community that the file does not name
8 reactions and 6 genes.

- H2O + 2 ATP + L-Glutamine + H2CO3 -> 2 H+ + 2 ADP + Phosphate + L-Glutamate + Carbamoylphosphate in the cytosol. hydrogen-carbonate:L-glutamine amido-ligase (ADP-forming, carbamate-phosphorylating) (EC 6.3.5.5), encoded by (CP012938_1_1171 or CP012938_1_3909) and CP012938_1_1172. KEGG R00575; MetaNetX MNXR96485.
- Carbamoylphosphate + L-Aspartate <-> H+ + Phosphate + N-Carbamoyl-L-aspartate in the cytosol. Carbamoyl-phosphate:L-aspartate carbamoyltransferase (EC 2.1.3.2), encoded by CP012938_1_889. KEGG R01397; MetaNetX MNXR96080.
- H2O + S-Dihydroorotate <-> H+ + N-Carbamoyl-L-aspartate in the cytosol. (S)-Dihydroorotate amidohydrolase (EC 3.5.2.3), no gene assigned. KEGG R01993; MetaNetX MNXR97428.
- 2 ATP + H2CO3 + NH3 -> 2 H+ + 2 ADP + Phosphate + Carbamoylphosphate in the cytosol. rxn07456 (EC 6.3.5.5), encoded by (CP012938_1_1171 or CP012938_1_3909) and CP012938_1_1172. KEGG R07641; MetaNetX MNXR96486.
- S-Dihydroorotate + Ubiquinone-8 -> Orotate + Ubiquinol-8 in the cytosol. (S)-dihydroorotate:quinone oxidoreductase (EC 1.3.98.1), no gene assigned.
- PRPP + Orotate -> H+ + PPi + Orotidylic acid in the cytosol. Orotidine-5'-phosphate:diphosphate phospho-alpha-D-ribosyl-transferase (EC 2.4.2.10), encoded by CP012938_1_3774. KEGG R01870; MetaNetX MNXR102231.
- H+ + Orotidylic acid -> CO2 + UMP in the cytosol. orotidine-5'-phosphate carboxy-lyase (UMP-forming) (EC 4.1.1.23), encoded by CP012938_1_4416. KEGG R00965; MetaNetX MNXR102190.
- PRPP + 5-FU -> PPi + 5-Fluorouridine monophosphate in the cytosol. 5-fluorouridine monophosphate:diphosphate phospho-alpha-D-ribosyl-transferase (EC 2.4.2.10), encoded by CP012938_1_3774. KEGG R08231; MetaNetX MNXR95071.

Genes: CP012938_1_1171, CP012938_1_3909, CP012938_1_1172, CP012938_1_4416, CP012938_1_889, CP012938_1_3774